Prokaryote_Universal (emmamglass/reconstructor): phytocassanes biosynthesis, shared reactions
Organism: an organism or community that the file does not name
10 reactions.
The model file names no subsystems; reactions are grouped by the subsystem or pathway that their identifiers have in BiGG, VMH, KEGG or MetaCyc, so a group may be only a fragment of its pathway.

1. ent-cassa-12,15-diene hydroxylase
   O2 + 5beta,8alpha,9beta,10alpha,14beta-13-ethenyl-14-methylpodocarp-12-ene + Red-NADPH-Hemoprotein-Reductases ⇌ H2O + H+ + Flavin + 3alpha-hydroxy-ent-cassa-12,15-diene  (cytosol)

2. rxn40995_c
   O2 + Red-NADPH-Hemoprotein-Reductases + (2alpha,5beta,8alpha,9beta,10alpha,14beta)-13-ethenyl-14-methylpodocarp-12-en-2-ol ⇌ 2 H2O + H+ + Flavin + (5beta,8alpha,9beta,10alpha,14beta)-13-ethenyl-14-methylpodocarp-12-en-2-one  (cytosol)

3. rxn41614_c
   O2 + Red-NADPH-Hemoprotein-Reductases + (2alpha,5beta,8alpha,9beta,10alpha,14beta)-13-ethenyl-14-methylpodocarp-12-en-2-ol ⇌ H2O + H+ + Flavin + (2alpha,3alpha,5beta,8alpha,9beta,10alpha,14beta)-13-ethenyl-14-methylpodocarp-12-ene-2,3-diol  (cytosol)

4. rxn41733_c
   O2 + Red-NADPH-Hemoprotein-Reductases + (3alpha,14alpha)-3-hydroxy-14-methyl-13-vinylpodocarp-12-en-11-one ⇌ H2O + H+ + Flavin + (2alpha,3alpha,14alpha)-2,3-dihydroxy-14-methyl-13-vinylpodocarp-12-en-11-one  (cytosol)

5. rxn44222_c, EC 1.14.14.112
   O2 + 5beta,8alpha,9beta,10alpha,14beta-13-ethenyl-14-methylpodocarp-12-ene + Red-NADPH-Hemoprotein-Reductases ⇌ H2O + H+ + Flavin + 13-ethenyl-14beta-methyl-5beta,8alpha,9beta,10alpha-podocarp-12-en-11alpha-ol  (cytosol)

6. rxn44580_c
   O2 + Red-NADPH-Hemoprotein-Reductases + (5beta,8alpha,9beta,10alpha,14beta)-13-ethenyl-14-methylpodocarp-12-en-2-one ⇌ H2O + H+ + Flavin + (3alpha,5beta,8alpha,9beta,10alpha,14beta)-13-ethenyl-3-hydroxy-14-methylpodocarp-12-en-2-one  (cytosol)

7. rxn44622_c
   O2 + 5beta,8alpha,9beta,10alpha,14beta-13-ethenyl-14-methylpodocarp-12-ene + Red-NADPH-Hemoprotein-Reductases ⇌ H2O + H+ + Flavin + (2alpha,5beta,8alpha,9beta,10alpha,14beta)-13-ethenyl-14-methylpodocarp-12-en-2-ol  (cytosol)

8. rxn44684_c
   O2 + Red-NADPH-Hemoprotein-Reductases + (2alpha,3alpha,5beta,8alpha,9beta,10alpha,14beta)-13-ethenyl-14-methylpodocarp-12-ene-2,3-diol ⇌ 2 H2O + H+ + Flavin + (3alpha,5beta,8alpha,9beta,10alpha,14beta)-13-ethenyl-3-hydroxy-14-methylpodocarp-12-en-2-one  (cytosol)

9. rxn45910_c
   2 O2 + 2 Red-NADPH-Hemoprotein-Reductases + 3alpha-hydroxy-ent-cassa-12,15-diene ⇌ 3 H2O + 2 H+ + 2 Flavin + (3alpha,14alpha)-3-hydroxy-14-methyl-13-vinylpodocarp-12-en-11-one  (cytosol)

10. rxn46939_c
   O2 + Red-NADPH-Hemoprotein-Reductases + (3alpha,5beta,8alpha,9beta,10alpha,14beta)-13-ethenyl-3-hydroxy-14-methylpodocarp-12-en-2-one ⇌ H2O + H+ + Flavin + (2alpha,3alpha,14alpha)-2,3-dihydroxy-14-methyl-13-vinylpodocarp-12-en-11-one  (cytosol)